beta-Alanine metabolism in Collinsella aerofaciens ATCC 25986
Subsystem of AGORA 1.03 Collinsella aerofaciens ATCC 25986, a genome-scale metabolic model of Collinsella aerofaciens ATCC 25986. It holds 3 reactions and 1 gene.

1. Aminobutyraldehyde Dehydrogenase (ABUTD), EC 1.2.1.-, 1.2.1.19, 1.2.1.3
   4-Aminobutanal + Water + Nicotinamide adenine dinucleotide => 4-Aminobutanoate + 2 proton + Nicotinamide adenine dinucleotide - reduced  (cytosol)
   Genes: 411903.6.peg.488

2. 4-Aminobutyraldehyde:nad[c]+ oxidoreductase (ABUTR)
   4-Aminobutanal + Water + Nicotinamide adenine dinucleotide phosphate <=> 4-Aminobutanoate + 2 proton + Nicotinamide adenine dinucleotide phosphate - reduced  (cytosol)
   Genes: 411903.6.peg.488

3. 3-Aminopropanoate:2-oxoglutarate aminotransferase, irreversible (AMAMTi)
   L-glutamate(1-) + 3-oxopropanoate => 2-Oxoglutarate + beta-alanine  (cytosol)